One subsystem of ecYeastGEM_Std (SysBioChalmers/workshops), a genome-scale metabolic model of Saccharomyces cerevisiae S288C: 14 reactions and 13 genes.

1. alpha 1,2-mannosyltransferase (arm)
   beta-D-mannosyldiacetylchitobiosyldiphosphodolichol + GDP-alpha-D-mannose -> pmet_r_0192  (Golgi)
   Genes: KTR4 [YBR199W] or KTR3 [YBR205W] or KRE2 [YDR483W] or YUR1 [YJL139C] or KTR2 [YKR061W] or KTR5 [YNL029C] or KTR1 [YOR099W] or KTR6 [YPL053C]

2. alpha 1,2-mannosyltransferase (No1)
   pmet_r_0192 [Golgi] + 3.9179e-06 prot_P38131 [cytoplasm] -> alpha-D-mannosyl-beta-D-mannosyldiacetylchitobiosyldiphosphodolichol [Golgi] + GDP [Golgi] + H+ [Golgi]
   Genes: KTR4 [YBR199W]

3. alpha 1,2-mannosyltransferase (No2)
   pmet_r_0192 [Golgi] + 3.9179e-06 prot_P38130 [cytoplasm] -> alpha-D-mannosyl-beta-D-mannosyldiacetylchitobiosyldiphosphodolichol [Golgi] + GDP [Golgi] + H+ [Golgi]
   Genes: KTR3 [YBR205W]

4. alpha 1,2-mannosyltransferase (No3)
   pmet_r_0192 [Golgi] + 3.9179e-06 prot_P27809 [cytoplasm] -> alpha-D-mannosyl-beta-D-mannosyldiacetylchitobiosyldiphosphodolichol [Golgi] + GDP [Golgi] + H+ [Golgi]
   Genes: KRE2 [YDR483W]

5. alpha 1,2-mannosyltransferase (No4)
   pmet_r_0192 [Golgi] + 3.9179e-06 prot_P26725 [cytoplasm] -> alpha-D-mannosyl-beta-D-mannosyldiacetylchitobiosyldiphosphodolichol [Golgi] + GDP [Golgi] + H+ [Golgi]
   Genes: YUR1 [YJL139C]

6. alpha 1,2-mannosyltransferase (No5)
   pmet_r_0192 [Golgi] + 3.9179e-06 prot_P33550 [cytoplasm] -> alpha-D-mannosyl-beta-D-mannosyldiacetylchitobiosyldiphosphodolichol [Golgi] + GDP [Golgi] + H+ [Golgi]
   Genes: KTR2 [YKR061W]

7. alpha 1,2-mannosyltransferase (No6)
   pmet_r_0192 [Golgi] + 3.9179e-06 prot_P53966 [cytoplasm] -> alpha-D-mannosyl-beta-D-mannosyldiacetylchitobiosyldiphosphodolichol [Golgi] + GDP [Golgi] + H+ [Golgi]
   Genes: KTR5 [YNL029C]

8. alpha 1,2-mannosyltransferase (No7)
   pmet_r_0192 [Golgi] + 3.9179e-06 prot_P27810 [cytoplasm] -> alpha-D-mannosyl-beta-D-mannosyldiacetylchitobiosyldiphosphodolichol [Golgi] + GDP [Golgi] + H+ [Golgi]
   Genes: KTR1 [YOR099W]

9. alpha 1,2-mannosyltransferase (No8)
   pmet_r_0192 [Golgi] + 3.9179e-06 prot_P54070 [cytoplasm] -> alpha-D-mannosyl-beta-D-mannosyldiacetylchitobiosyldiphosphodolichol [Golgi] + GDP [Golgi] + H+ [Golgi]
   Genes: KTR6 [YPL053C]

10. dolichyl-phosphate-mannose--protein mannosyltransferase (arm)
   dolichyl D-mannosyl phosphate -> pmet_r_0362  (endoplasmic reticulum)
   Genes: (PMT2 [YAL023C] and PMT1 [YDL095W]) or PMT5 [YDL093W] or PMT4 [YJR143C] or PMT3 [YOR321W]

11. dolichyl-phosphate-mannose--protein mannosyltransferase (No1)
   pmet_r_0362 [endoplasmic reticulum] + 0.05176 prot_P31382 [cytoplasm] + 0.05176 prot_P33775 [cytoplasm] -> dolichyl phosphate [endoplasmic reticulum] + H+ [endoplasmic reticulum] + mannan [endoplasmic reticulum]
   Genes: PMT2 [YAL023C] and PMT1 [YDL095W]

12. dolichyl-phosphate-mannose--protein mannosyltransferase (No2)
   pmet_r_0362 [endoplasmic reticulum] + 3.91788e-06 prot_P52867 [cytoplasm] -> dolichyl phosphate [endoplasmic reticulum] + H+ [endoplasmic reticulum] + mannan [endoplasmic reticulum]
   Genes: PMT5 [YDL093W]

13. dolichyl-phosphate-mannose--protein mannosyltransferase (No3)
   pmet_r_0362 [endoplasmic reticulum] + 0.05176 prot_P46971 [cytoplasm] -> dolichyl phosphate [endoplasmic reticulum] + H+ [endoplasmic reticulum] + mannan [endoplasmic reticulum]
   Genes: PMT4 [YJR143C]

14. dolichyl-phosphate-mannose--protein mannosyltransferase (No4)
   pmet_r_0362 [endoplasmic reticulum] + 0.05176 prot_P47190 [cytoplasm] -> dolichyl phosphate [endoplasmic reticulum] + H+ [endoplasmic reticulum] + mannan [endoplasmic reticulum]
   Genes: PMT3 [YOR321W]

Subsystem: Other types of O-glycan biosynthesis